Model Exported from COBRA Toolbox (emilpaulitz/PCM): Sulfur metabolism
Organism: an organism or community that the file does not name
5 reactions and 7 genes.

- Hydrosulfide + O-Acetyl-L-serine => Acetate + Cysteine in the chloroplast. O3-acetyl-L-serine:hydrogen-sulfide 2-amino-2-carboxyethyltransferase; (EC 2.5.1.47), encoded by LOC4327479 or LOC4327819 or LOC4352839.
- H2O, water + Adenosine 5-phosphosulfate => Adenosine 5-monophosphate + Sulfate + 2 H+, proton in the chloroplast. adenylylsulfate sulfohydrolase (EC 3.6.2.1), encoded by lcl_NC_029258.1_prot_XP_015632166.1_2142. Imported from aragem model, gpr from Uniprot
- Adenosine 5-triphosphate + 3 H+, proton + Adenosine 5-phosphosulfate => Adenosine 5-diphosphate + 3'-Phosphoadenylyl sulfate in the chloroplast. ATP:adenylylsulfate 3'-phosphotransferase (EC 2.7.1.25), encoded by LOC4350977 or LOC9272308. Imported from aragem model, gpr from Uniprot
- H+, proton + Hydrosulfide + O-Succinyl-L-homoserine => Homocysteine + Succinate in the chloroplast. O4-succinyl-L-homoserine:hydrogen sulfide S-(3-amino-3-carboxypropyl)transferase; (EC 2.5.1.48), encoded by LOC4332956. Imported from aragem model, gpr from Uniprot
- Homoserine + Succinyl-CoA <=> CoA + 4 H+, proton + O-Succinyl-L-homoserine in the chloroplast. succinyl-CoA:L-homoserine O-succinyltransferase (EC 2.3.1.46), encoded by unknown gene.

Genes: LOC4327479, LOC4327819, LOC4352839, LOC4350977, LOC9272308, lcl_NC_029258.1_prot_XP_015632166.1_2142, LOC4332956